A KEGG organism pathway
Organism: Desulfomicrobium sp. ZS1 (Prokaryotes > Bacteria > Thermodesulfobacteriota > Desulfomicrobium)
Derived from the reference map by orthology, which does not show that the pathway is active here.

Reaction sequence 1
1) beta-D-Glucose 6-phosphate => D-Glucono-1,5-lactone 6-phosphate. beta-D-Glucose 6-phosphate + NADP+ <=> D-Glucono-1,5-lactone 6-phosphate + NADPH + H+ (R02736, EC 1.1.1.363, 1.1.1.49). Catalysed by glucose-6-phosphate 1-dehydrogenase: zwf (NLA06_12025). Alternatively: beta-D-Glucose 6-phosphate + NAD+ <=> D-Glucono-1,5-lactone 6-phosphate + NADH + H+ (R10907, EC 1.1.1.363). Catalysed by glucose-6-phosphate 1-dehydrogenase: zwf.
2) D-Glucono-1,5-lactone 6-phosphate => 6-Phospho-D-gluconate. D-Glucono-1,5-lactone 6-phosphate + H2O <=> 6-Phospho-D-gluconate (R02035, EC 3.1.1.31). Catalysed by 6-phosphogluconolactonase: pgl (NLA06_07505).
3) 6-Phospho-D-gluconate => D-Ribulose 5-phosphate. 6-Phospho-D-gluconate + NADP+ <=> D-Ribulose 5-phosphate + CO2 + NADPH + H+ (R01528, EC 1.1.1.44). Catalysed by 6-phosphogluconate dehydrogenase: gnd (NLA06_11100). Alternatively: 6-Phospho-D-gluconate + NAD+ <=> D-Ribulose 5-phosphate + CO2 + NADH + H+ (R10221, EC 1.1.1.343). Catalysed by 6-phosphogluconate dehydrogenase: gnd.
4) D-Ribulose 5-phosphate <=> D-Xylulose 5-phosphate (R01529, EC 5.1.3.1). Catalysed by ribulose-phosphate 3-epimerase: rpe (NLA06_00945).
5) From the product of step 3: D-Ribulose 5-phosphate <=> D-Ribose 5-phosphate. D-Ribose 5-phosphate <=> D-Ribulose 5-phosphate (R01056, EC 5.3.1.6). Catalysed by ribose 5-phosphate isomerase B: rpiB (NLA06_09350).
6) D-Ribose 5-phosphate + D-Xylulose 5-phosphate <=> Sedoheptulose 7-phosphate + D-Glyceraldehyde 3-phosphate. Sedoheptulose 7-phosphate + D-Glyceraldehyde 3-phosphate <=> D-Ribose 5-phosphate + D-Xylulose 5-phosphate (R01641, EC 2.2.1.1). Catalysed by transketolase: tkt (NLA06_09355).
7) Sedoheptulose 7-phosphate + D-Glyceraldehyde 3-phosphate <=> D-Erythrose 4-phosphate + D-Fructose 6-phosphate (R08575, EC 2.2.1.2). Catalysed by transaldolase: fsa (NLA06_06485).
8) D-Erythrose 4-phosphate + D-Xylulose 5-phosphate <=> D-Fructose 6-phosphate + D-Glyceraldehyde 3-phosphate. D-Fructose 6-phosphate + D-Glyceraldehyde 3-phosphate <=> D-Erythrose 4-phosphate + D-Xylulose 5-phosphate (R01067, EC 2.2.1.1). Catalysed by transketolase: tkt.
9) D-Fructose 6-phosphate <=> alpha-D-Glucose 6-phosphate. alpha-D-Glucose 6-phosphate <=> D-Fructose 6-phosphate (R13199, EC 5.3.1.9). Catalysed by glucose-6-phosphate isomerase: pgi (NLA06_14895).
10) alpha-D-Glucose 6-phosphate <=> beta-D-Glucose 6-phosphate (R02739, EC 5.3.1.9). Catalysed by glucose-6-phosphate isomerase: pgi.

Reaction sequence 2
1) alpha-D-Glucose => alpha-D-Glucose 6-phosphate. ATP + alpha-D-Glucose <=> ADP + alpha-D-Glucose 6-phosphate (R01786, EC 2.7.1.2). Catalysed by glucokinase: NLA06_10165.
2) alpha-D-Glucose 6-phosphate <=> D-Fructose 6-phosphate. Reaction R13199 (pgi), as in step 9 of reaction sequence 1.
3) D-Fructose 6-phosphate => D-Fructose 1,6-bisphosphate. ATP + D-Fructose 6-phosphate <=> ADP + D-Fructose 1,6-bisphosphate (R00756, EC 2.7.1.11). Catalysed by 6-phosphofructokinase 1: NLA06_10235; ATP-dependent phosphofructokinase / diphosphate-dependent phosphofructokinase: NLA06_02405.
4) D-Fructose 1,6-bisphosphate <=> Glycerone phosphate + D-Glyceraldehyde 3-phosphate (R01068, EC 4.1.2.13). Catalysed by fructose-bisphosphate aldolase, class II: fba (NLA06_00465); fructose-bisphosphate aldolase, class I: NLA06_15480; fructose-bisphosphate aldolase / 2-amino-3,7-dideoxy-D-threo-hept-6-ulosonate synthase: NLA06_14000.
5) Glycerone phosphate <=> D-Glyceraldehyde 3-phosphate. D-Glyceraldehyde 3-phosphate <=> Glycerone phosphate (R01015, EC 5.3.1.1). Catalysed by triosephosphate isomerase (TIM): tpiA (NLA06_04565).
6) D-Glyceraldehyde 3-phosphate <=> 3-Phospho-D-glyceroyl phosphate. D-Glyceraldehyde 3-phosphate + Orthophosphate + NAD+ <=> 3-Phospho-D-glyceroyl phosphate + NADH + H+ (R01061, EC 1.2.1.12). Catalysed by glyceraldehyde 3-phosphate dehydrogenase (phosphorylating): gap (NLA06_00470), gap (NLA06_14425).
7) 3-Phospho-D-glyceroyl phosphate <=> 3-Phospho-D-glycerate. ATP + 3-Phospho-D-glycerate <=> ADP + 3-Phospho-D-glyceroyl phosphate (R01512, EC 2.7.2.3). Catalysed by phosphoglycerate kinase: NLA06_04560.
8) 3-Phospho-D-glycerate <=> 2-Phospho-D-glycerate. 2-Phospho-D-glycerate <=> 3-Phospho-D-glycerate (R01518, EC 5.4.2.12). Catalysed by 2,3-bisphosphoglycerate-independent phosphoglycerate mutase: gpmI (NLA06_04125); 2,3-bisphosphoglycerate-independent phosphoglycerate mutase: NLA06_16830.
9) 2-Phospho-D-glycerate <=> Phosphoenolpyruvate. 2-Phospho-D-glycerate <=> Phosphoenolpyruvate + H2O (R00658, EC 4.2.1.11). Catalysed by enolase 1/2/3: eno (NLA06_16100).
10) Phosphoenolpyruvate => Pyruvate. ATP + Pyruvate <=> ADP + Phosphoenolpyruvate (R00200, EC 2.7.1.40). Catalysed by pyruvate kinase: pyk (NLA06_15045).

Reaction sequence 3
1) Glycine + Lipoylprotein <=> [Protein]-S8-aminomethyldihydrolipoyllysine + CO2 (R03425, EC 1.4.4.2). Catalysed by glycine cleavage system P protein (glycine dehydrogenase) subunit 1: gcvPA (NLA06_07725); glycine cleavage system P protein (glycine dehydrogenase) subunit 2: gcvPB (NLA06_07730).
2) [Protein]-S8-aminomethyldihydrolipoyllysine + Tetrahydrofolate <=> Dihydrolipoylprotein + 5,10-Methylenetetrahydrofolate + Ammonia (R04125, EC 2.1.2.10). Catalysed by glycine cleavage system T protein (aminomethyltransferase): gcvT (NLA06_03485).
3) Dihydrolipoylprotein => Lipoylprotein. Dihydrolipoylprotein + NAD+ <=> Lipoylprotein + NADH + H+ (R03815, EC 1.8.1.4). Catalysed by dihydrolipoyl dehydrogenase: NLA06_02945, lpdA (NLA06_04400).
4) From the substrate of step 2: Glycine + Tetrahydrofolate => Ammonia + 5,10-Methylenetetrahydrofolate. Glycine + Tetrahydrofolate + NAD+ <=> 5,10-Methylenetetrahydrofolate + Ammonia + CO2 + NADH + H+ (R01221, EC 1.4.1.27). Catalysed by glycine cleavage system P protein (glycine dehydrogenase) subunit 1: gcvPA; glycine cleavage system P protein (glycine dehydrogenase) subunit 2: gcvPB; dihydrolipoyl dehydrogenase: NLA06_02945, lpdA; glycine cleavage system T protein (aminomethyltransferase): gcvT; glycine cleavage system H protein: gcvH (NLA06_04395), gcvH (NLA06_07720).

Reaction sequence 4
1) Oxaloacetate + Acetyl-CoA <=> Citrate. Citrate + CoA <=> Acetyl-CoA + H2O + Oxaloacetate (R00351, EC 2.3.3.1). Catalysed by citrate synthase: NLA06_06385.
2) Citrate => Isocitrate. Citrate <=> cis-Aconitate + H2O (R01325, EC 4.2.1.3). Catalysed by aconitate hydratase: NLA06_15955. Then: Isocitrate <=> cis-Aconitate + H2O (R01900, EC 4.2.1.3). Catalysed by aconitate hydratase: NLA06_15955. Alternatively: Citrate <=> Isocitrate (R01324, EC 4.2.1.3). Catalysed by aconitate hydratase: NLA06_15955.
3) Isocitrate => 2-Oxoglutarate. Isocitrate + NADP+ <=> Oxalosuccinate + NADPH + H+ (R01899, EC 1.1.1.42). Catalysed by isocitrate dehydrogenase: icd (NLA06_09995). Then: Oxalosuccinate <=> 2-Oxoglutarate + CO2 (R00268, EC 1.1.1.42). Catalysed by isocitrate dehydrogenase: icd. Alternatively: Isocitrate + NADP+ <=> 2-Oxoglutarate + CO2 + NADPH + H+ (R00267, EC 1.1.1.42). Catalysed by isocitrate dehydrogenase: icd.

Reaction sequence 5 (genes listed for only part of it)
1) Pyruvate + Thiamin diphosphate => 2-(alpha-Hydroxyethyl)thiamine diphosphate. Reaction R00014. No gene is listed for this step.
2) 2-(alpha-Hydroxyethyl)thiamine diphosphate + Enzyme N6-(lipoyl)lysine => [Dihydrolipoyllysine-residue acetyltransferase] S-acetyldihydrolipoyllysine + Thiamin diphosphate. Reaction R03270. No gene is listed for this step.
3) [Dihydrolipoyllysine-residue acetyltransferase] S-acetyldihydrolipoyllysine => Acetyl-CoA + Enzyme N6-(dihydrolipoyl)lysine. Reaction R02569. No gene is listed for this step.
* Alternative to steps 1-3: Pyruvate => Acetyl-CoA. Pyruvate + CoA + NAD+ <=> Acetyl-CoA + CO2 + NADH + H+ (R00209, EC 1.2.1.104). Catalysed by dihydrolipoyl dehydrogenase: NLA06_02945, lpdA. Alternatively: 2 Reduced ferredoxin + Acetyl-CoA + CO2 + 2 H+ <=> 2 Oxidized ferredoxin + Pyruvate + CoA (R01196, EC 1.2.7.1, 1.2.7.11). Catalysed by 2-oxoglutarate/2-oxoacid ferredoxin oxidoreductase subunit alpha: NLA06_00445, NLA06_12005, NLA06_13530; 2-oxoglutarate/2-oxoacid ferredoxin oxidoreductase subunit beta: NLA06_00450, NLA06_12000, NLA06_13535; pyruvate-ferredoxin/flavodoxin oxidoreductase: nifJ (NLA06_08420). Alternatively: Pyruvate + CoA + Oxidized flavodoxin <=> Acetyl-CoA + CO2 + Reduced flavodoxin (R10866, EC 1.2.8.1). Catalysed by pyruvate-ferredoxin/flavodoxin oxidoreductase: nifJ.
4) Enzyme N6-(dihydrolipoyl)lysine => Enzyme N6-(lipoyl)lysine. Enzyme N6-(dihydrolipoyl)lysine + NAD+ <=> Enzyme N6-(lipoyl)lysine + NADH + H+ (R07618, EC 1.8.1.4). Catalysed by dihydrolipoyl dehydrogenase: NLA06_02945, lpdA.

Reaction sequence 6
1) L-Serine => O-Acetyl-L-serine. L-Serine + Acetyl-CoA <=> O-Acetyl-L-serine + CoA (R00586, EC 2.3.1.30). Catalysed by serine O-acetyltransferase: NLA06_05655.
2) O-Acetyl-L-serine + Hydrogen sulfide => L-Cysteine. O-Acetyl-L-serine + Hydrogen sulfide <=> L-Cysteine + Acetate (R00897, EC 2.5.1.47). Catalysed by cysteine synthase: cysK (NLA06_05650).

Reaction sequence 7
1) Acetyl-CoA <=> Acetyl phosphate. Acetyl-CoA + Orthophosphate <=> CoA + Acetyl phosphate (R00230, EC 2.3.1.8). Catalysed by phosphate acetyltransferase: pta (NLA06_08400).
2) Acetyl phosphate <=> Acetate. ATP + Acetate <=> ADP + Acetyl phosphate (R00315, EC 2.7.2.1). Catalysed by acetate kinase: NLA06_08395.

Reaction sequence 8 (genes listed for only part of it)
1) CO2 + D-Ribulose 1,5-bisphosphate => 3-Phospho-D-glycerate. Reaction R00024. No gene is listed for this step.
2) 3-Phospho-D-glycerate <=> 3-Phospho-D-glyceroyl phosphate. Reaction R01512 (NLA06_04560), as in step 7 of reaction sequence 2.
3) 3-Phospho-D-glyceroyl phosphate <=> D-Glyceraldehyde 3-phosphate. Reaction R01061 (gap), as in step 6 of reaction sequence 2.
4) D-Glyceraldehyde 3-phosphate <=> Glycerone phosphate. Reaction R01015 (tpiA), as in step 5 of reaction sequence 2.
5) D-Glyceraldehyde 3-phosphate + Glycerone phosphate <=> D-Fructose 1,6-bisphosphate. Reaction R01068 (fba, NLA06_15480, NLA06_14000), as in step 4 of reaction sequence 2.
6) D-Fructose 1,6-bisphosphate => D-Fructose 6-phosphate. D-Fructose 1,6-bisphosphate + H2O <=> D-Fructose 6-phosphate + Orthophosphate (R00762, EC 3.1.3.11). Catalysed by fructose-1,6-bisphosphatase II: glpX (NLA06_09360); fructose-1,6-bisphosphatase I: fbp (NLA06_07590).
7) D-Fructose 6-phosphate + D-Glyceraldehyde 3-phosphate <=> D-Erythrose 4-phosphate + D-Xylulose 5-phosphate. Reaction R01067 (tkt), as in step 8 of reaction sequence 1.
8) D-Erythrose 4-phosphate + Glycerone phosphate => Sedoheptulose 1,7-bisphosphate. Sedoheptulose 1,7-bisphosphate <=> Glycerone phosphate + D-Erythrose 4-phosphate (R01829, EC 4.1.2.13). Catalysed by fructose-bisphosphate aldolase, class II: fba; fructose-bisphosphate aldolase, class I: NLA06_15480.
9) From the product of step 7: D-Erythrose 4-phosphate + D-Fructose 6-phosphate <=> Sedoheptulose 7-phosphate + D-Glyceraldehyde 3-phosphate. Reaction R08575 (fsa), as in step 7 of reaction sequence 1.
10) From the product of step 8: Sedoheptulose 1,7-bisphosphate => Sedoheptulose 7-phosphate. Reaction R01845. No gene is listed for this step.
11) Sedoheptulose 7-phosphate + D-Glyceraldehyde 3-phosphate <=> D-Ribose 5-phosphate + D-Xylulose 5-phosphate. Reaction R01641 (tkt), as in step 6 of reaction sequence 1.
12) D-Ribose 5-phosphate <=> D-Ribulose 5-phosphate. Reaction R01056 (rpiB), as in step 5 of reaction sequence 1.
13) From the product of step 11: D-Xylulose 5-phosphate <=> D-Ribulose 5-phosphate. Reaction R01529 (rpe), as in step 4 of reaction sequence 1.
14) D-Ribulose 5-phosphate => D-Ribulose 1,5-bisphosphate. Reaction R01523. No gene is listed for this step.

Reaction sequence 9 (genes listed for only part of it)
1) Acetyl-CoA <=> Pyruvate. Reaction R01196 (NLA06_00445, NLA06_12005, NLA06_13530, NLA06_00450, NLA06_12000, NLA06_13535, nifJ), as in the alternative to steps 1-3 of reaction sequence 5. Alternatively: Reaction R10866 (nifJ), as in the alternative to steps 1-3 of reaction sequence 5.
2) Pyruvate => Phosphoenolpyruvate. ATP + Pyruvate + H2O <=> AMP + Phosphoenolpyruvate + Orthophosphate (R00199, EC 2.7.9.2). Catalysed by pyruvate, water dikinase: NLA06_02790, NLA06_02795, NLA06_04535, NLA06_10010, ppsA (NLA06_11890).
3) Phosphoenolpyruvate => Oxaloacetate. Reaction R00345. No gene is listed for this step.
* Alternative to steps 2-3: Pyruvate => Oxaloacetate. ATP + Pyruvate + HCO3- <=> ADP + Orthophosphate + Oxaloacetate (R00344, EC 6.4.1.1). Catalysed by pyruvate carboxylase: NLA06_04530.
4) Oxaloacetate <=> (S)-Malate. Reaction R00342. No gene is listed for this step.
5) (S)-Malate <=> Fumarate. (S)-Malate <=> Fumarate + H2O (R01082, EC 4.2.1.2). Catalysed by fumarate hydratase subunit alpha: NLA06_15280; fumarate hydratase subunit beta: NLA06_15275; fumarate hydratase, class II: fumC (NLA06_00420).
6) Fumarate <=> Succinate. Reaction R02164 or R00402. No gene is listed for this step.
7) Succinate <=> Succinyl-CoA. ATP + Succinate + CoA <=> ADP + Orthophosphate + Succinyl-CoA (R00405, EC 6.2.1.5). Catalysed by succinyl-CoA synthetase alpha subunit: NLA06_05965, sucD (NLA06_09210); succinyl-CoA synthetase beta subunit: NLA06_05970.
8) Succinyl-CoA <=> 2-Oxoglutarate. 2 Reduced ferredoxin + Succinyl-CoA + CO2 + 2 H+ <=> 2 Oxidized ferredoxin + 2-Oxoglutarate + CoA (R01197, EC 1.2.7.11, 1.2.7.3). Catalysed by 2-oxoglutarate/2-oxoacid ferredoxin oxidoreductase subunit alpha: NLA06_00445, NLA06_12005, NLA06_13530; 2-oxoglutarate/2-oxoacid ferredoxin oxidoreductase subunit beta: NLA06_00450, NLA06_12000, NLA06_13535; 2-oxoglutarate ferredoxin oxidoreductase subunit delta: NLA06_00440, NLA06_13525; 2-oxoglutarate ferredoxin oxidoreductase subunit gamma: NLA06_00455, NLA06_13540.
9) 2-Oxoglutarate <=> Isocitrate. Reaction R00267 (icd), as in step 3 of reaction sequence 4.
10) Isocitrate => cis-Aconitate. Reaction R01900 (NLA06_15955), as in step 2 of reaction sequence 4.
11) cis-Aconitate => Citrate. Reaction R01325 (NLA06_15955), as in step 2 of reaction sequence 4.
12) Citrate => (3S)-Citryl-CoA. Reaction R01322. No gene is listed for this step.
13) (3S)-Citryl-CoA => Oxaloacetate + Acetyl-CoA. Reaction R00354. No gene is listed for this step.

Reaction sequence 10 (genes listed for only part of it)
1) CO2 <=> CO. Reaction R07157. No gene is listed for this step.
2) From the substrate of step 1: CO2 => Formate. Formate + NADP+ <=> CO2 + NADPH + H+ (R00134, EC 1.17.1.10). Catalysed by formate dehydrogenase (NADP+) alpha subunit: fdhF (NLA06_12110).
3) Formate + Tetrahydrofolate => 10-Formyltetrahydrofolate. Tetrahydrofolate + Formate + ATP <=> ADP + Orthophosphate + 10-Formyltetrahydrofolate (R00943, EC 6.3.4.3). Catalysed by formate--tetrahydrofolate ligase: NLA06_15915.
4) 10-Formyltetrahydrofolate => 5,10-Methenyltetrahydrofolate. 5,10-Methenyltetrahydrofolate + H2O <=> 10-Formyltetrahydrofolate + H+ (R01655, EC 3.5.4.9). Catalysed by methylenetetrahydrofolate dehydrogenase (NADP+) / methenyltetrahydrofolate cyclohydrolase: folD (NLA06_16105).
5) 5,10-Methenyltetrahydrofolate => 5,10-Methylenetetrahydrofolate. 5,10-Methylenetetrahydrofolate + NADP+ <=> 5,10-Methenyltetrahydrofolate + NADPH (R01220, EC 1.5.1.5). Catalysed by methylenetetrahydrofolate dehydrogenase (NADP+) / methenyltetrahydrofolate cyclohydrolase: folD.
6) 5,10-Methylenetetrahydrofolate => 5-Methyltetrahydrofolate. 5-Methyltetrahydrofolate + NAD+ <=> 5,10-Methylenetetrahydrofolate + NADH + H+ (R07168, EC 1.5.1.54). Catalysed by methylenetetrahydrofolate reductase (NADH): metF (NLA06_08815).
7) CO + 5-Methyltetrahydrofolate => Tetrahydrofolate + Acetyl-CoA. Reaction R02289 then R08433 or R10243. No gene is listed for this step.

Further reactions
* Acetyl-CoA => Malonyl-CoA. ATP + Acetyl-CoA + HCO3- <=> ADP + Orthophosphate + Malonyl-CoA (R00742, EC 6.4.1.2). Catalysed by acetyl-CoA carboxylase carboxyl transferase subunit alpha: NLA06_11240.
* Glycine => L-Serine. 5,10-Methylenetetrahydrofolate + Glycine + H2O <=> Tetrahydrofolate + L-Serine (R00945, EC 2.1.2.1). Catalysed by glycine hydroxymethyltransferase: NLA06_00325.
* CO2 <=> Formylmethanofuran. Formylmethanofuran + 2 Oxidized ferredoxin + H2O <=> Methanofuran + 2 Reduced ferredoxin + CO2 + 2 H+ (R03015, EC 1.2.7.12). Catalysed by formylmethanofuran dehydrogenase subunit E: NLA06_00120, NLA06_01615, NLA06_06165.
* Coenzyme M 7-mercaptoheptanoylthreonine-phosphate heterodisulfide => Coenzyme B + Coenzyme M. Coenzyme B + Coenzyme M + 2 Oxidized ferredoxin <=> Coenzyme M 7-mercaptoheptanoylthreonine-phosphate heterodisulfide + 2 Reduced ferredoxin + 2 H+ (R11931, EC 1.8.7.3). Catalysed by heterodisulfide reductase subunit A2: NLA06_01245, NLA06_01260, NLA06_04415; heterodisulfide reductase subunit B2: NLA06_01270, NLA06_04410; heterodisulfide reductase subunit C2: NLA06_01265, NLA06_04405.
* Coenzyme M 7-mercaptoheptanoylthreonine-phosphate heterodisulfide => Coenzyme B + Coenzyme M. Coenzyme B + Coenzyme M + 2 Coenzyme F420 + 2 Reduced ferredoxin + 2 H+ <=> Coenzyme M 7-mercaptoheptanoylthreonine-phosphate heterodisulfide + 2 Reduced coenzyme F420 + 2 Oxidized ferredoxin (R11928, EC 1.8.98.4). Catalysed by heterodisulfide reductase subunit A2: NLA06_01245, NLA06_01260, NLA06_04415; heterodisulfide reductase subunit B2: NLA06_01270, NLA06_04410; heterodisulfide reductase subunit C2: NLA06_01265, NLA06_04405.
* Coenzyme M 7-mercaptoheptanoylthreonine-phosphate heterodisulfide => Coenzyme B + Coenzyme M. Coenzyme B + Coenzyme M + 2 Reduced ferredoxin + 2 H+ <=> Coenzyme M 7-mercaptoheptanoylthreonine-phosphate heterodisulfide + 2 Oxidized ferredoxin + 2 Hydrogen (R11943, EC 1.8.98.5). Catalysed by heterodisulfide reductase subunit A2: NLA06_01245, NLA06_01260, NLA06_04415; heterodisulfide reductase subunit B2: NLA06_01270, NLA06_04410; heterodisulfide reductase subunit C2: NLA06_01265, NLA06_04405; F420-non-reducing hydrogenase iron-sulfur subunit: NLA06_01250, NLA06_04420.
* Coenzyme M 7-mercaptoheptanoylthreonine-phosphate heterodisulfide => Coenzyme B + Coenzyme M. Coenzyme B + Coenzyme M + 2 Reduced ferredoxin + 2 CO2 + 2 H+ <=> Coenzyme M 7-mercaptoheptanoylthreonine-phosphate heterodisulfide + 2 Oxidized ferredoxin + 2 Formate (R11944, EC 1.8.98.6). Catalysed by formate dehydrogenase (coenzyme F420) beta subunit: NLA06_01255; heterodisulfide reductase subunit A2: NLA06_01245, NLA06_01260, NLA06_04415; heterodisulfide reductase subunit B2: NLA06_01270, NLA06_04410; heterodisulfide reductase subunit C2: NLA06_01265, NLA06_04405; F420-non-reducing hydrogenase iron-sulfur subunit: NLA06_01250, NLA06_04420.
* Acetate => Acetyl-CoA. ATP + Acetate + CoA <=> AMP + Diphosphate + Acetyl-CoA (R00235, EC 6.2.1.1). Catalysed by acetyl-CoA synthetase: acs (NLA06_06375), NLA06_12360, acs (NLA06_15795).
* (S)-Malate <=> Pyruvate + CO2. (S)-Malate + NADP+ <=> Pyruvate + CO2 + NADPH + H+ (R00216, EC 1.1.1.40). Catalysed by malate dehydrogenase (oxaloacetate-decarboxylating)(NADP+): NLA06_15270.
* O-Phospho-L-serine => L-Serine. O-Phospho-L-serine + H2O <=> L-Serine + Orthophosphate (R00582, EC 3.1.3.3). Catalysed by phosphoserine phosphatase: serB (NLA06_15060).
* D-Ribose 5-phosphate <=> 5-Phospho-alpha-D-ribose 1-diphosphate. ATP + D-Ribose 5-phosphate <=> AMP + 5-Phospho-alpha-D-ribose 1-diphosphate (R01049, EC 2.7.6.1). Catalysed by ribose-phosphate pyrophosphokinase: NLA06_03545.
* (S)-Malate <=> Acetyl-CoA + Glyoxylate. (S)-Malate + CoA <=> Acetyl-CoA + H2O + Glyoxylate (R00472, EC 2.3.3.9). Catalysed by malate synthase: NLA06_02675.
* D-Glyceraldehyde => D-Glycerate. D-Glyceraldehyde + H2O + Oxidized ferredoxin <=> D-Glycerate + H+ + Reduced ferredoxin (R08571, EC 1.2.7.5). Catalysed by aldehyde:ferredoxin oxidoreductase: NLA06_01330, NLA06_02745, NLA06_03875, NLA06_14775, NLA06_16530.
* 2-Oxoglutarate => Succinyl-CoA. 2-Oxoglutarate + CoA + NAD+ <=> Succinyl-CoA + CO2 + NADH + H+ (R08549, EC 1.2.1.105). Catalysed by dihydrolipoyl dehydrogenase: NLA06_02945, lpdA.
* alpha-D-Glucose 6-phosphate <=> beta-D-Fructose 6-phosphate (R02740, EC 5.3.1.9). Catalysed by glucose-6-phosphate isomerase: pgi.
* L-Serine => Ammonia + Pyruvate. L-Serine <=> Pyruvate + Ammonia (R00220, EC 4.3.1.17). Catalysed by L-serine dehydratase: NLA06_04860.
* Formylmethanofuran => Formate. Formylmethanofuran + H2O <=> Formate + Methanofuran (R08060, EC 1.2.7.12). Catalysed by formylmethanofuran dehydrogenase subunit E: NLA06_00120, NLA06_01615, NLA06_06165.
* Formate => CO2. Formate + NAD+ <=> H+ + CO2 + NADH (R00519, EC 1.17.1.9). Catalysed by formate dehydrogenase major subunit: fdnG (NLA06_05180), fdnG (NLA06_06145), fdnG (NLA06_09680); formate dehydrogenase iron-sulfur subunit: NLA06_02980, hybA (NLA06_03710), NLA06_05175, NLA06_06150, NLA06_09685.
* Formate => CO2. Formate + Coenzyme F420 <=> CO2 + Reduced coenzyme F420 (R10797, EC 1.17.98.3). Catalysed by formate dehydrogenase (coenzyme F420) beta subunit: NLA06_01255.

Name of this pathway: Carbon metabolism - Desulfomicrobium sp. ZS1
KEGG pathway desu01200
Class: Pathway map

Modules complete in this genome
* Cysteine biosynthesis, serine => cysteine (M00021)
* Citrate cycle, first carbon oxidation, oxaloacetate => 2-oxoglutarate (M00010)
* Glycolysis, core module involving three-carbon compounds (M00002)
* Pentose phosphate pathway (Pentose phosphate cycle) (M00004)
* PRPP biosynthesis, ribose-5P => PRPP (M00005)
* Pentose phosphate pathway, oxidative phase, glucose-6P => ribulose-5P (M00006)
* Glycolysis (Embden-Meyerhof pathway), glucose => pyruvate (M00001)
* Pentose phosphate pathway, non-oxidative phase, fructose-6P => ribose-5P (M00007)
* Glycine cleavage system (M00621)
* Phosphate acetyltransferase-acetate kinase pathway, acetyl-CoA => acetate (M00579)
* Pyruvate oxidation, pyruvate => acetyl-CoA (M00307)
